Tryptophan metabolism in Pseudomonas aeruginosa 18A
Subsystem of AGORA2 Pseudomonas aeruginosa 18A, a genome-scale metabolic model of Pseudomonas aeruginosa 18A, version 2.01. It holds 19 reactions and 54 genes.
Reactions are grouped by the subsystem they have in other AGORA2 strains.

1. 5-Hydroxy-L-Tryptophan Decarboxy-Lyase, EC 4.1.1.28
   5-hydroxy-L-tryptophan + H+ -> CO2 + Serotonin  (cytoplasm)
   Genes: WP_003163255.1 or PA18A_RS31515
   MetaNetX MNXR95078

2. 5-Hydroxykynurenamine Decarboxy-Lyase, EC 4.1.1.28
   5-hydroxykynurenine + H+ -> 5-Hydroxykynurenamine + CO2  (cytoplasm)
   Genes: PA18A_RS31515 or WP_003163255.1
   MetaNetX MNXR279

3. Acetyl Coenzyme A C-Acetyltransferase, EC 2.3.1.9
   2 Acetyl-CoA <-> Acetoacetyl-CoA + CoA  (cytoplasm)
   Genes: PA18A_RS21525 or PA18A_RS28705 or PA18A_RS27670 or PA18A_RS24320 or PA18A_RS09120 or WP_003091203.1 or PA18A_RS18260 or PA18A_RS20580 or PA18A_RS17485 or PA18A_RS18260 or PA18A_RS20580 or PA18A_RS24320 or WP_003087747.1 or WP_003163286.1 or PA18A_RS09120 or WP_003118278.1 or WP_003091933.1 or PA18A_RS32000 or PA18A_RS28705 or PA18A_RS21525 or PA18A_RS29685 or WP_003121716.1 or WP_031639087.1 or PA18A_RS27670 or WP_003163033.1
   Rhea 21039; KEGG R00238; MetaNetX MNXR95194

4. anthranilate synthase, EC 4.1.3.27
   chorismate + L-glutamine -> anthranilate + L-glutamate + H+ + Pyruvate  (cytoplasm)
   Genes: 1286151.3.4615_1.peg or 1286151.3.866_2.peg or 1286151.3.897_1.peg
   MetaNetX MNXR32743

5. anthranilate phosphoribosyltransferase, EC 2.4.2.18
   anthranilate + 5-Phospho-alpha-D-ribose 1-diphosphate -> Diphosphate + N-(5-Phospho-D-ribosyl)anthranilate  (cytoplasm)
   Genes: 1286151.3.865_5.peg
   MetaNetX MNXR68365

6. phosphoribosylanthranilate isomerase, EC 5.3.1.24
   N-(5-Phospho-D-ribosyl)anthranilate <-> 1-(2-Carboxyphenylamino)-1-deoxy-D-ribulose 5-phosphate  (cytoplasm)
   Genes: 1286151.3.5115_6.peg
   MetaNetX MNXR4422

7. indole-3-glycerol-phosphate synthase, EC 4.1.1.48
   1-(2-Carboxyphenylamino)-1-deoxy-D-ribulose 5-phosphate + H+ -> C-(3-Indolyl)-glycerol 3-phosphate + CO2 + H2O  (cytoplasm)
   Genes: 1286151.3.864_9.peg
   MetaNetX MNXR3091

8. tryptophan synthase (indoleglycerol phosphate), EC 4.2.1.20
   C-(3-Indolyl)-glycerol 3-phosphate + L-serine -> Glyceraldehyde 3-phosphate + H2O + L-tryptophan  (cytoplasm)
   Genes: 1286151.3.30_11.peg or 1286151.3.31_10.peg
   MetaNetX MNXR7565

9. (1S,2R)-1-C-(indol-3-yl)glycerol 3-phosphate, EC 4.2.1.20
   C-(3-Indolyl)-glycerol 3-phosphate <-> Glyceraldehyde 3-phosphate + Indole  (cytoplasm)
   Genes: (PA18A_RS08200 and PA18A_RS08195) or PA18A_RS28105
   MetaNetX MNXR9546

10. tryptophan synthase (indole), EC 4.2.1.122, 4.2.1.20
   Indole + L-serine -> H2O + L-tryptophan  (cytoplasm)
   Genes: (PA18A_RS08195 and PA18A_RS08200) or PA18A_RS28105

11. L-Tryptophan Decarboxy-Lyase, EC 4.1.1.28
   H+ + L-tryptophan -> CO2 + Tryptamine  (cytoplasm)
   Genes: PA18A_RS31515 or WP_003163255.1
   Rhea 30342; KEGG R00685; MetaNetX MNXR101250

12. L-Tryptophan:Oxygen 2, 3-Oxidoreductase (Decyclizing), EC 1.13.11.11, 1.13.11.52
   O2 + L-tryptophan -> N-formyl-L-kynurenine  (cytoplasm)
   Genes: PA18A_RS15710 or WP_003120044.1 or PA18A_RS15710 or WP_003120044.1
   KEGG R00678; MetaNetX MNXR104944

13. N-Formyl-L-Kynurenine Amidohydrolase, EC 3.5.1.9
   N-formyl-L-kynurenine + H2O -> L-kynurenine + Formate + H+  (cytoplasm)
   Genes: PA18A_RS22835
   Rhea 13012; KEGG R01959; MetaNetX MNXR99596

14. anthranilate synthase 2, EC 4.1.3.27
   chorismate + Ammonium -> anthranilate + H2O + H+ + Pyruvate  (cytoplasm)
   Genes: ((PA18A_RS29770 or PA18A_RS12285) and (PA18A_RS12140 or PA18A_RS29765)) or WP_003103044.1 or PA18A_RS31340
   MetaNetX MNXR81688

15. 5-(2-Formylethyl)-4,6-dihydroxypicolinate: NADP+ Oxidoreductase
   5-(beta-Formylethyl)-4,6-dihydroxypicolinate + H2O + NADP+ <-> 5-(beta-Carboxyethyl)-4,6-dihydroxypicolinate + 2 H+ + NADPH  (cytoplasm)
   Genes: WP_003111187.1 or WP_003163305.1 or PA18A_RS16525 or PA18A_RS32170

16. 5-(2-Formylethyl)-4,6-dihydroxypicolinate: NAD+ Oxidoreductase
   5-(beta-Formylethyl)-4,6-dihydroxypicolinate + H2O + NAD+ <-> 5-(beta-Carboxyethyl)-4,6-dihydroxypicolinate + 2 H+ + NADH  (cytoplasm)
   Genes: WP_003111187.1 or WP_003163305.1 or PA18A_RS16525 or PA18A_RS32170

17. 3-Hydroxy-L-Kynurenine Hydrolase, EC 3.7.1.3
   H2O + 3-hydroxy-L-kynurenine -> 3-hydroxyanthranilate + L-alanine  (cytoplasm)
   Genes: PA18A_RS22830
   Rhea 25146; KEGG R02668; MetaNetX MNXR100656

18. Catalase, EC 1.11.1.6
   2 3-hydroxyanthranilate + 4 O2 -> Cinnavalininate + 2 Hydrogen peroxide + 4 H+ + 2 superoxide  (cytoplasm)
   Genes: WP_003088286.1 or PA18A_RS26785 or PA18A_RS09490 or WP_003094881.1 or WP_003162296.1 or WP_003103909.1 or PA18A_RS17770 or PA18A_RS10685
   KEGG R02670

19. Picolinic Acid Decarboxylase, EC 4.1.1.45
   cis,cis-2-amino-3-(3-oxoprop-1-enyl)but-2-enedioate + H+ -> 2-aminomuconate 6-semialdehyde(1-) + CO2  (cytoplasm)
   Genes: WP_003163048.1
   Rhea 16560; KEGG R04323; MetaNetX MNXR102410